Pathway: Metabolic pathways - Grus americana (Whooping crane) (part 10 of 10)
KEGG pathway game01100
Organism: Grus americana (Whooping crane) (Eukaryotes > Animals > Birds > other Neoaves)
Derived from the reference map by orthology, which does not show that the pathway is active here.
Only part of this genome's gene assignments is listed here.

## Further reactions
  trans-3-Hydroxy-L-proline <=> 1-Pyrroline-2-carboxylate. trans-3-Hydroxy-L-proline <=> 1-Pyrroline-2-carboxylate + H2O (R04374, EC 4.2.1.77). Catalysed by trans-L-3-hydroxyproline dehydratase: L3HYPDH (129207534).
  O-1-Alk-1-enyl-2-acyl-sn-glycero-3-phosphoethanolamine <=> 1-Alkyl-2-acylglycerophosphoethanolamine. 1-Alkyl-2-acylglycerophosphoethanolamine + 2 Ferrocytochrome b5 + Oxygen + 2 H+ <=> O-1-Alk-1-enyl-2-acyl-sn-glycero-3-phosphoethanolamine + 2 Ferricytochrome b5 + 2 H2O (R04571, EC 1.14.19.77). Catalysed by plasmanylethanolamine desaturase: PEDS1 (129214033).
  O-1-Alk-1-enyl-2-acyl-sn-glycero-3-phosphoethanolamine <=> 1-Alkenyl-2-acylglycerol. O-1-Alk-1-enyl-2-acyl-sn-glycero-3-phosphoethanolamine + CMP <=> 1-Alkenyl-2-acylglycerol + CDP-ethanolamine (R07384, EC 2.7.8.1). Catalysed by ethanolaminephosphotransferase: 129202447, SELENOI; choline/ethanolamine phosphotransferase: CEPT1.
  O-1-Alk-1-enyl-2-acyl-sn-glycero-3-phosphoethanolamine <=> 2-Acyl-1-(1-alkenyl)-sn-glycero-3-phosphate. O-1-Alk-1-enyl-2-acyl-sn-glycero-3-phosphoethanolamine + H2O <=> 2-Acyl-1-(1-alkenyl)-sn-glycero-3-phosphate + Ethanolamine (R07385, EC 3.1.4.4). Catalysed by phospholipase D1/2: PLD1; phospholipase D3/4: PLD3, PLD4.
  Phosphatidylinositol-3,4,5-trisphosphate <=> 1-Phosphatidyl-D-myo-inositol 4,5-bisphosphate. ATP + 1-Phosphatidyl-D-myo-inositol 4,5-bisphosphate <=> ADP + Phosphatidylinositol-3,4,5-trisphosphate (R04545, EC 2.7.1.153). Catalysed by phosphatidylinositol-4,5-bisphosphate 3-kinase catalytic subunit alpha/beta/delta: PIK3CB (129209925), PIK3CA (129210273), PIK3CD (129215821); phosphatidylinositol-4,5-bisphosphate 3-kinase catalytic subunit gamma: PIK3CG (129201430).
  D-Galactosyl-N-acetyl-D-galactosaminyl-(N-acetylneuraminyl)-D-galactosyl-D-glucosylceramide <=> N-Acetyl-D-galactosaminyl-(N-acetylneuraminyl)-D-galactosyl-D-glucosylceramide. D-Galactosyl-N-acetyl-D-galactosaminyl-(N-acetylneuraminyl)-D-galactosyl-D-glucosylceramide + H2O <=> N-Acetyl-D-galactosaminyl-(N-acetylneuraminyl)-D-galactosyl-D-glucosylceramide + D-Galactose (R04633, EC 3.2.1.23). Catalysed by beta-galactosidase: GLB1.
  GM3 <=> Lactosylceramide. Lactosylceramide + N-Acetylneuraminate <=> GM3 + H2O (R03491, EC 3.2.1.18). Catalysed by sialidase-2/3/4: NEU4, NEU2.
  21-Deoxycortisol <=> 11beta-Hydroxyprogesterone. 21-Deoxycortisol + [Oxidized NADPH---hemoprotein reductase] + H2O <=> 11beta-Hydroxyprogesterone + [Reduced NADPH---hemoprotein reductase] + Oxygen (R04852, EC 1.14.14.19). Catalysed by steroid 17alpha-monooxygenase / 17alpha-hydroxyprogesterone deacetylase: 129208836.
  5-Hydroxyindoleacetaldehyde <=> 5-Hydroxyindoleacetate. 5-Hydroxyindoleacetaldehyde + NAD+ + H2O <=> 5-Hydroxyindoleacetate + H+ + NADH (R04903, EC 1.2.1.3). Catalysed by aldehyde dehydrogenase family 9 member A1: ALDH9A1; aldehyde dehydrogenase family 7 member A1: ALDH7A1.
  5-Hydroxyindoleacetaldehyde <=> 5-Hydroxyindoleacetate. 5-Hydroxyindoleacetaldehyde + Oxygen + H2O <=> 5-Hydroxyindoleacetate + Hydrogen peroxide (R04904, EC 1.2.3.1). Catalysed by aldehyde oxidase: 129207996.
  5-Hydroxykynurenamine <=> 4,6-Dihydroxyquinoline. 5-Hydroxykynurenamine + H2O + Oxygen <=> 4,6-Dihydroxyquinoline + Ammonia + Hydrogen peroxide + H2O (R04908, EC 1.4.3.4). Catalysed by monoamine oxidase: 129209666.
  5-Hydroxykynurenamine <=> 5-Hydroxykynurenine. 5-Hydroxykynurenamine + CO2 <=> 5-Hydroxykynurenine (R04909, EC 4.1.1.28). Catalysed by aromatic-L-amino-acid/L-tryptophan decarboxylase: DDC.
  Se-Methyl-L-selenocysteine <=> Methaneselenol. Se-Methyl-L-selenocysteine + H2O <=> Pyruvate + Ammonia + Methaneselenol (R09366, EC 4.4.1.13). Catalysed by kynurenine---oxoglutarate transaminase / cysteine-S-conjugate beta-lyase / glutamine---phenylpyruvate transaminase: KYAT3, KYAT1.
  L-Selenocystathionine <=> Selenohomocysteine. L-Selenocystathionine + H2O <=> Selenohomocysteine + Ammonia + Pyruvate (R04941, EC 4.4.1.13). Catalysed by kynurenine---oxoglutarate transaminase / cysteine-S-conjugate beta-lyase / glutamine---phenylpyruvate transaminase: KYAT3, KYAT1.
  Selenohomocysteine <=> L-Selenomethionine. Selenohomocysteine + 5-Methyltetrahydropteroyltri-L-glutamate <=> L-Selenomethionine + Tetrahydropteroyltri-L-glutamate (R09365, EC 2.1.1.13). Catalysed by 5-methyltetrahydrofolate--homocysteine methyltransferase: MTR.
  D-Urobilinogen <=> Bilirubin beta-diglucuronide. Bilirubin beta-diglucuronide + 2 H2O + 3 Reduced acceptor <=> D-Urobilinogen + 2 D-Glucuronate + 3 Acceptor (R04979, EC 3.2.1.31). Catalysed by beta-glucuronidase: GUSB.
  GA1 <=> GA2. GA1 + H2O <=> GA2 + D-Galactose (R05112, EC 3.2.1.23). Catalysed by beta-galactosidase: GLB1.
  trans-3-Chloroallyl aldehyde <=> trans-3-Chloro-2-propene-1-ol. trans-3-Chloro-2-propene-1-ol + NAD+ <=> trans-3-Chloroallyl aldehyde + NADH + H+ (R05233, EC 1.1.1.1). Catalysed by S-(hydroxymethyl)glutathione dehydrogenase / alcohol dehydrogenase: 129205768.
  cis-3-Chloroallyl aldehyde <=> cis-3-Chloro-2-propene-1-ol. cis-3-Chloro-2-propene-1-ol + NAD+ <=> cis-3-Chloroallyl aldehyde + NADH + H+ (R05234, EC 1.1.1.1). Catalysed by S-(hydroxymethyl)glutathione dehydrogenase / alcohol dehydrogenase: 129205768.
  1-Phosphatidyl-1D-myo-inositol 3,5-bisphosphate <=> 1-Phosphatidyl-1D-myo-inositol 3-phosphate. ATP + 1-Phosphatidyl-1D-myo-inositol 3-phosphate <=> ADP + 1-Phosphatidyl-1D-myo-inositol 3,5-bisphosphate (R05802, EC 2.7.1.150). Catalysed by 1-phosphatidylinositol-3-phosphate 5-kinase: PIKFYVE (129208305).
  GD1a <=> GM1b. CMP-N-acetylneuraminate + GM1b <=> CMP + GD1a (R05959, EC 2.4.3.7). Catalysed by N-acetylgalactosaminide alpha-2,6-sialyltransferase (sialyltransferase 7D): ST6GALNAC4; N-acetylgalactosaminide alpha-2,6-sialyltransferase (sialyltransferase 7E): ST6GALNAC5 (129209147).
  Forssman antigen <=> Globoside. UDP-N-acetyl-D-galactosamine + Globoside <=> UDP + Forssman antigen (R05965, EC 2.4.1.88). Catalysed by globoside alpha-N-acetylgalactosaminyltransferase: GBGT1.
  Forssman antigen <=> Globoside. H2O + Forssman antigen <=> N-Acetyl-D-galactosamine + Globoside (R05966, EC 3.2.1.49). Catalysed by alpha-N-acetylgalactosaminidase: NAGA (129203326).
  Type IA glycolipid <=> IV2Fuc-Lc4Cer. UDP-N-acetyl-D-galactosamine + IV2Fuc-Lc4Cer <=> UDP + Type IA glycolipid (R06167, EC 2.4.1.40). Catalysed by histo-blood group ABO system transferase: 129195208.
  Type II A antigen <=> IV2Fuc-nLc4Cer. UDP-N-acetyl-D-galactosamine + IV2Fuc-nLc4Cer <=> UDP + Type II A antigen (R06187, EC 2.4.1.40). Catalysed by histo-blood group ABO system transferase: 129195208.
  Type IIIH glycolipid <=> Type IIIA glycolipid. UDP-N-acetyl-D-galactosamine + Type IIIH glycolipid <=> UDP + Type IIIA glycolipid (R06197, EC 2.4.1.40). Catalysed by histo-blood group ABO system transferase: 129195208.
  20-HETE <=> Arachidonate. Arachidonate + [Reduced NADPH---hemoprotein reductase] + Oxygen <=> 20-HETE + [Oxidized NADPH---hemoprotein reductase] + H2O (R07041, EC 1.14.14.80). Catalysed by long-chain fatty acid omega-monooxygenase: 129206333.
  11H-14,15-EETA <=> 15(S)-HPETE. 15(S)-HPETE <=> 11H-14,15-EETA (R07043, EC 1.14.14.1). Catalysed by cytochrome P450 family 2 subfamily J: 129209571.
  15(S)-HPETE <=> 15H-11,12-EETA (R07042, EC 1.14.14.1). Catalysed by cytochrome P450 family 2 subfamily J: 129209571.
  15H-11,12-EETA <=> 11,12,15-THETA. 15H-11,12-EETA + H2O <=> 11,12,15-THETA (R07044, EC 1.14.14.1). Catalysed by cytochrome P450 family 2 subfamily J: 129209571.
  11H-14,15-EETA <=> 11,14,15-THETA. 11H-14,15-EETA + H2O <=> 11,14,15-THETA (R07045, EC 1.14.14.1). Catalysed by cytochrome P450 family 2 subfamily J: 129209571.
  19(S)-HETE <=> Arachidonate. Arachidonate + [Reduced NADPH---hemoprotein reductase] + Oxygen <=> 19(S)-HETE + [Oxidized NADPH---hemoprotein reductase] + H2O (R07046, EC 1.14.14.1, 1.14.14.80). Catalysed by cytochrome P450 family 2 subfamily J: 129209571; long-chain fatty acid omega-monooxygenase: 129206333.
  9(10)-EpOME <=> Linoleate. Linoleate + Oxygen + NADPH + H+ <=> 9(10)-EpOME + NADP+ + H2O (R07055, EC 1.14.14.1). Catalysed by cytochrome P450 family 2 subfamily J: 129209571.
  12(13)-EpOME <=> Linoleate. Linoleate + Oxygen + NADPH + H+ <=> 12(13)-EpOME + NADP+ + H2O (R07056, EC 1.14.14.1). Catalysed by cytochrome P450 family 2 subfamily J: 129209571.
  1-(1-Alkenyl)-sn-glycero-3-phosphoethanolamine <=> O-1-Alk-1-enyl-2-acyl-sn-glycero-3-phosphoethanolamine. O-1-Alk-1-enyl-2-acyl-sn-glycero-3-phosphoethanolamine + H2O <=> 1-(1-Alkenyl)-sn-glycero-3-phosphoethanolamine + Carboxylate (R07379, EC 3.1.1.4). Catalysed by secretory phospholipase A2: 129196267, PLA2G12A, PLA2G12B, PLA2G10, PLA2G3, PLA2G1B, 129215945; phospholipase B1, membrane-associated: PLB1; cytosolic phospholipase A2: 129206792, 129206922; calcium-independent phospholipase A2: PLA2G6.
  1-(1-Alkenyl)-sn-glycero-3-phosphoethanolamine <=> 1-(1-Alkenyl)-sn-glycerol. 1-(1-Alkenyl)-sn-glycero-3-phosphoethanolamine + H2O <=> 1-(1-Alkenyl)-sn-glycerol + Ethanolamine phosphate (R07380, EC 3.1.4.-). Catalysed by ectonucleotide pyrophosphatase/phosphodiesterase family member 6: ENPP6 (129206209).
  1-(1-Alkenyl)-sn-glycero-3-phosphoethanolamine <=> 1-(1-Alkenyl)-sn-glycero-3-phosphate. 1-(1-Alkenyl)-sn-glycero-3-phosphoethanolamine + H2O <=> 1-(1-Alkenyl)-sn-glycero-3-phosphate + Ethanolamine (R07388, EC 3.1.4.39). Catalysed by ectonucleotide pyrophosphatase/phosphodiesterase family member 2: ENPP2 (129203319); lysophospholipase D: GDPD1 (129215152).
  9-cis-Retinol <=> 9-cis-Retinal. 9-cis-Retinol + NAD+ <=> 9-cis-Retinal + NADH + H+ (R08382, EC 1.1.1.315). Catalysed by 11-cis-retinol dehydrogenase / 3alpha-hydroxysteroid dehydrogenase: RDH5.
  9-cis-Retinal <=> 9-cis-Retinoic acid. 9-cis-Retinal + Oxygen + H2O <=> 9-cis-Retinoic acid + Hydrogen peroxide (R08384, EC 1.2.3.1). Catalysed by aldehyde oxidase: 129207996.
  9-cis-Retinal <=> 9-cis-Retinoic acid. 9-cis-Retinal + NAD+ + H2O <=> 9-cis-Retinoic acid + NADH + H+ (R08385, EC 1.2.1.36). Catalysed by retinal dehydrogenase: ALDH1A1, ALDH1A3, ALDH1A2.
  Allopregnanolone <=> 5alpha-Pregnane-3alpha,17alpha-diol-20-one. Allopregnanolone + [Reduced NADPH---hemoprotein reductase] + Oxygen <=> 5alpha-Pregnane-3alpha,17alpha-diol-20-one + [Oxidized NADPH---hemoprotein reductase] + H2O (R13213, EC 1.14.14.19). Catalysed by steroid 17alpha-monooxygenase / 17alpha-hydroxyprogesterone deacetylase: 129208836.
  N-Acetyl-D-galactosamine <=> N-Acetyl-alpha-D-galactosamine 1-phosphate. N-Acetyl-D-galactosamine + ATP <=> N-Acetyl-alpha-D-galactosamine 1-phosphate + ADP (R08967, EC 2.7.1.157). Catalysed by N-acetylgalactosamine kinase: GALK2 (129210605).
  Links Long-chain acyl-CoA and CoA. Long-chain acyl-CoA + H2O <=> Long-chain fatty acid + CoA (R09450, EC 3.1.2.2). Catalysed by acyl-coenzyme A thioesterase 1/2/4: 129206924; acyl-coenzyme A thioesterase THEM4: 129197519; acyl-coenzyme A thioesterase 7: ACOT7; acyl-coenzyme A thioesterase MBLAC2: MBLAC2 (129199054).
  Phosphatidylinositol-3,4,5-trisphosphate <=> 1-Phosphatidyl-1D-myo-inositol 3,4-bisphosphate. Phosphatidylinositol-3,4,5-trisphosphate + H2O <=> 1-Phosphatidyl-1D-myo-inositol 3,4-bisphosphate + Orthophosphate (R09827, EC 3.1.3.36, 3.1.3.86). Catalysed by inositol polyphosphate 5-phosphatase INPP5B/F: INPP5B, OCRL; phosphatidylinositol-3,4,5-trisphosphate 5-phosphatase 1: INPP5D (129210129); inositol polyphosphate 5-phosphatase INPP5E: INPP5E; synaptojanin: SYNJ1, SYNJ2.
  Leukotriene C4 <=> Leukotriene D4. Leukotriene C4 + H2O <=> Leukotriene D4 + L-Glutamate (R09875, EC 3.4.19.14). Catalysed by gamma-glutamyltranspeptidase / glutathione hydrolase / leukotriene-C4 hydrolase: GGT5, GGT1.
  2,3-Epoxymenaquinone <=> Menaquinol. 2,3-Epoxymenaquinone + Gla protein + H2O <=> Menaquinol + Gla protein precursor + CO2 + Oxygen (R09991, EC 4.1.1.90). Catalysed by vitamin K-dependent gamma-carboxylase: GGCX.
  2,3-Epoxymenaquinone <=> Menaquinone. 2,3-Epoxymenaquinone + Dithiothreitol <=> Menaquinone + Oxidized dithiothreitol + H2O (R09992, EC 1.17.4.4). Catalysed by vitamin-K-epoxide reductase (warfarin-sensitive): VKORC1L1.
  N-Acetylaspartylglutamylglutamate <=> N-Acetylaspartylglutamate. N-Acetylaspartylglutamylglutamate + H2O <=> N-Acetylaspartylglutamate + L-Glutamate (R10688, EC 3.4.17.21). Catalysed by glutamate carboxypeptidase II (folate hydrolase 1): 129208627.
  N-Acetylaspartylglutamate <=> N-Acetyl-L-aspartate. ATP + N-Acetyl-L-aspartate + L-Glutamate <=> ADP + Orthophosphate + N-Acetylaspartylglutamate (R10678, EC 6.3.2.41). Catalysed by beta-citrylglutamate/N-acetylaspartylglutamate synthase: RIMKLB.
  N-Acetylaspartylglutamate <=> N-Acetyl-L-aspartate. N-Acetylaspartylglutamate + H2O <=> N-Acetyl-L-aspartate + L-Glutamate (R10687, EC 3.4.17.21). Catalysed by glutamate carboxypeptidase II (folate hydrolase 1): 129208627.
  Very-long-chain (3R)-3-hydroxyacyl-CoA <=> Very-long-chain trans-2,3-dehydroacyl-CoA. Very-long-chain (3R)-3-hydroxyacyl-CoA <=> Very-long-chain trans-2,3-dehydroacyl-CoA + H2O (R10827, EC 4.2.1.134). Catalysed by very-long-chain (3R)-3-hydroxyacyl-CoA dehydratase: HACD4 (129199686), HACD1 (129202944), HACD2 (129208227), HACD3 (129210869).
  1-Phosphatidyl-1D-myo-inositol 3,5-bisphosphate <=> 1-Phosphatidyl-1D-myo-inositol 5-phosphate. 1-Phosphatidyl-1D-myo-inositol 3,5-bisphosphate + H2O <=> 1-Phosphatidyl-1D-myo-inositol 5-phosphate + Orthophosphate (R10928, EC 3.1.3.95). Catalysed by myotubularin: MTM1; myotubularin-related protein 1/2: MTMR2 (129203593), MTMR1 (129211742); myotubularin-related protein 3/4: MTMR3 (129213645), MTMR4 (129214979); myotubularin-related protein 6/7/8: MTMR7 (129205718), MTMR6 (129207766), MTMR8 (129211607); myotubularin-related protein 14: MTMR14 (129211523).
  1-Phosphatidyl-1D-myo-inositol 5-phosphate <=> 1-Phosphatidyl-D-myo-inositol 4,5-bisphosphate. ATP + 1-Phosphatidyl-1D-myo-inositol 5-phosphate <=> ADP + 1-Phosphatidyl-D-myo-inositol 4,5-bisphosphate (R05803, EC 2.7.1.149). Catalysed by 1-phosphatidylinositol-5-phosphate 4-kinase: PIP4K2B (129195688), PIP4K2A (129202690).
  (S)-2-Aminobutanoate <=> 2-Oxobutanoate. (S)-2-Aminobutanoate + 2-Oxoglutarate <=> 2-Oxobutanoate + L-Glutamate (R10991, EC 2.6.1.42). Catalysed by branched-chain amino acid aminotransferase: BCAT1.
  (S)-2-Aminobutanoate <=> 2-Oxobutanoate. L-Alanine + 2-Oxobutanoate <=> Pyruvate + (S)-2-Aminobutanoate (R10992, EC 2.6.1.44). Catalysed by alanine-glyoxylate transaminase / (R)-3-amino-2-methylpropionate-pyruvate transaminase: AGXT2.
  (S)-2-Aminobutanoate <=> gamma-L-Glutamyl-L-2-aminobutyrate. ATP + L-Glutamate + (S)-2-Aminobutanoate <=> ADP + Orthophosphate + gamma-L-Glutamyl-L-2-aminobutyrate (R10993, EC 6.3.2.2). Catalysed by glutamate---cysteine ligase catalytic subunit: GCLC; glutamate---cysteine ligase regulatory subunit: GCLM.
  gamma-L-Glutamyl-L-2-aminobutyrate <=> Ophthalmate. ATP + gamma-L-Glutamyl-L-2-aminobutyrate + Glycine <=> ADP + Orthophosphate + Ophthalmate (R10994, EC 6.3.2.3). Catalysed by glutathione synthase: GSS.
  1-Phosphatidyl-1D-myo-inositol 3,5-bisphosphate <=> 1-Phosphatidyl-1D-myo-inositol 3-phosphate. 1-Phosphatidyl-1D-myo-inositol 3,5-bisphosphate + H2O <=> 1-Phosphatidyl-1D-myo-inositol 3-phosphate + Orthophosphate (R12124, EC 3.1.3.-). Catalysed by phosphatidylinositol 3,5-bisphosphate 5-phosphatase: FIG4 (129204466).
  Polyprenol <=> Dolichol. Dolichol + NADP+ <=> Polyprenol + NADPH + H+ (R12299, EC 1.3.1.94). Catalysed by 3-oxo-5-alpha-steroid 4-dehydrogenase 3 / polyprenol reductase: SRD5A3.
  Dolichol <=> Dolichyl phosphate. CTP + Dolichol <=> CDP + Dolichyl phosphate (R01018, EC 2.7.1.108). Catalysed by dolichol kinase: DOLK (129215363).
  Dolichol <=> Dolichal. Dolichol + NADP+ <=> Dolichal + NADPH + H+ (R13403, EC 1.1.1.441). Catalysed by polyprenol dehydrogenase [NAD(P)H]: DHRSX (129201680).
  Dolichal <=> ditrans,polycis-Polyprenal. Dolichal + NADP+ <=> ditrans,polycis-Polyprenal + NADPH + H+ (R13444, EC 1.3.1.94). Catalysed by 3-oxo-5-alpha-steroid 4-dehydrogenase 3 / polyprenol reductase: SRD5A3.
  C22972 <=> C22966 + Hexadecanoic acid. C22972 + H2O <=> C22966 + Hexadecanoic acid (R12687, EC 3.-.-.-). Catalysed by GPI inositol-deacylase: PGAP1.
  C22966 <=> C22967. C22966 + H2O <=> C22967 + Unsaturated fatty acid (R13395, EC 3.1.1.-). Catalysed by post-GPI attachment to proteins factor 3: PGAP3.
  Globo-H <=> Globo-A. Globo-H + UDP-N-acetyl-D-galactosamine <=> Globo-A + UDP (R13171, EC 2.4.1.40). Catalysed by histo-blood group ABO system transferase: 129195208.
  Globo-H <=> Globo-B. Globo-H + UDP-D-galactose <=> Globo-B + UDP (R13172, EC 2.4.1.37). Catalysed by histo-blood group ABO system transferase: 129195208.
  5alpha-Pregnane-3,20-dione <=> 5alpha-Pregnan-17alpha-ol-3,20-dione. 5alpha-Pregnane-3,20-dione + [Reduced NADPH---hemoprotein reductase] + Oxygen <=> 5alpha-Pregnan-17alpha-ol-3,20-dione + [Oxidized NADPH---hemoprotein reductase] + H2O (R13212, EC 1.14.14.19). Catalysed by steroid 17alpha-monooxygenase / 17alpha-hydroxyprogesterone deacetylase: 129208836.
  (GlcN)1 (Man)3 (EtN)2 (P)2 (protein)1 (Ino-P)1 <=> (GalNAc)1 (GlcN)1 (Man)3 (EtN)2 (P)2 (protein)1 (Ino-P)1. UDP-N-acetyl-D-galactosamine + G13046 <=> UDP + G13350 (R13390). Catalysed by post-GPI attachment to proteins factor 4: PGAP4 (129199596).
  Polyprenol <=> ditrans,polycis-Polyprenal. Polyprenol + NAD+ <=> ditrans,polycis-Polyprenal + NADH + H+ (R13402, EC 1.1.1.441). Catalysed by polyprenol dehydrogenase [NAD(P)H]: DHRSX.
  21-Deoxycortisol <=> 11beta-Hydroxyandrost-4-ene-3,17-dione. 21-Deoxycortisol + [Reduced NADPH---hemoprotein reductase] + Oxygen <=> 11beta-Hydroxyandrost-4-ene-3,17-dione + Acetate + [Oxidized NADPH---hemoprotein reductase] + H2O (R13460, EC 1.14.14.32). Catalysed by steroid 17alpha-monooxygenase / 17alpha-hydroxyprogesterone deacetylase: 129208836.
  Acyl-[acyl-carrier protein] + Malonyl-[acyl-carrier protein] <=> 3-Oxoacyl-[acyl-carrier protein] + CO2 + Acyl-carrier protein (R02768, EC 2.3.1.179). Catalysed by 3-oxoacyl-[acyl-carrier-protein] synthase II: OXSM.

## Other genes on the map
  129212439: ubiquinol-cytochrome c reductase iron-sulfur subunit [K00411; EC 7.1.1.8]
  CYTB (14840902): ubiquinol-cytochrome c reductase cytochrome b subunit [K00412]
  129211303: ubiquinol-cytochrome c reductase core subunit 1 [K00414]
  129213184: ubiquinol-cytochrome c reductase core subunit 2 [K00415]
  129209391: ubiquinol-cytochrome c reductase subunit 6 [K00416]
  129212721: ubiquinol-cytochrome c reductase subunit 8 [K00418]
  129213592: ubiquinol-cytochrome c reductase subunit 9 [K00419]
  129197163: ubiquinol-cytochrome c reductase subunit 10 [K00420]
  SCD5 (129205683): stearoyl-CoA desaturase (Delta-9 desaturase) [K00507; EC 1.14.19.1]
  SCD (129209071): stearoyl-CoA desaturase (Delta-9 desaturase) [K00507; EC 1.14.19.1]
  ST6GAL2 (129208175): beta-galactoside alpha-2,6-sialyltransferase (sialyltransferase 2) [K00779; EC 2.4.3.1]
  ATP4A (129196993): H+/K+-exchanging ATPase subunit alpha [K01542; EC 7.2.2.19]
  ATP4B (129197447): H+/K+-exchanging ATPase subunit beta [K01543; EC 7.2.2.19]
  ATP12A (129196232): non-gastric H+/K+-exchanging ATPase [K01544; EC 7.2.2.19]
  GLCE (129210803): heparosan-N-sulfate-glucuronate 5-epimerase [K01793; EC 5.1.3.17]
  ATP6 (14840896): F-type H+-transporting ATPase subunit a [K02126]
  ATP5PB (129196371): F-type H+-transporting ATPase subunit b [K02127]
  ATP5MC1 (129195479): F-type H+-transporting ATPase subunit c [K02128]
  ATP5MC3 (129207935): F-type H+-transporting ATPase subunit c [K02128]
  ATP5ME (129199461): F-type H+-transporting ATPase subunit e [K02129]
  ATP5MF (129213223): F-type H+-transporting ATPase subunit f [K02130]
  ATP5F1A (129199182): F-type H+-transporting ATPase subunit alpha [K02132]
  ATP5F1B (129198182): F-type H+-transporting ATPase subunit beta [K02133; EC 7.1.2.2]
  ATP5F1D (129197142): F-type H+-transporting ATPase subunit delta [K02134]
  ATP5F1E (129214177): F-type H+-transporting ATPase subunit epsilon [K02135]
  ATP5F1C (129199204): F-type H+-transporting ATPase subunit gamma [K02136]
  ATP5PO (129201807): F-type H+-transporting ATPase subunit O [K02137]
  ATP5PD (129214849): F-type H+-transporting ATPase subunit d [K02138]
  ATP5MG (129196252): F-type H+-transporting ATPase subunit g [K02140]
  ATP6V1H (129202710): V-type H+-transporting ATPase subunit H [K02144]
  129197581: V-type H+-transporting ATPase subunit A [K02145; EC 7.1.2.2]
  ATP6V1A (129207556): V-type H+-transporting ATPase subunit A [K02145; EC 7.1.2.2]
  ATP6V0D2 (129203554): V-type H+-transporting ATPase subunit d [K02146]
  ATP6V0D1 (129212466): V-type H+-transporting ATPase subunit d [K02146]
  ATP6V1B2 (129196696): V-type H+-transporting ATPase subunit B [K02147]
  ATP6V1B1 (129205853): V-type H+-transporting ATPase subunit B [K02147]
  ATP6V1C1 (129203423): V-type H+-transporting ATPase subunit C [K02148]
  ATP6V1C2 (129204866): V-type H+-transporting ATPase subunit C [K02148]
  ATP6V1D (129206602): V-type H+-transporting ATPase subunit D [K02149]
  ATP6V1E1 (129204975): V-type H+-transporting ATPase subunit E [K02150]
  ATP6V1G3 (129209225): V-type H+-transporting ATPase subunit G [K02152]
  ATP6V1G1 (129215578): V-type H+-transporting ATPase subunit G [K02152]
  129208672: V-type H+-transporting ATPase subunit e [K02153]
  ATP6V0E1 (129212970): V-type H+-transporting ATPase subunit e [K02153]
  ATP6V0A1 (129195406): V-type H+-transporting ATPase subunit a [K02154]
  ATP6V0A4 (129198010): V-type H+-transporting ATPase subunit a [K02154]
  TCIRG1 (129207349): V-type H+-transporting ATPase subunit a [K02154]
  ATP6V0A2 (129213678): V-type H+-transporting ATPase subunit a [K02154]
  ATP6V0C (129213507): V-type H+-transporting ATPase 16kDa proteolipid subunit [K02155]
  COX1 (14840893): cytochrome c oxidase subunit 1 [K02256; EC 7.1.1.9]
  129210870: cytochrome c oxidase assembly protein subunit 17 [K02260]
  COX3 (14840897): cytochrome c oxidase subunit 3 [K02262]
  129212070: cytochrome c oxidase subunit 4 [K02263]
  129210665: cytochrome c oxidase subunit 5a [K02264]
  129196688: cytochrome c oxidase subunit 5b [K02265]
  129213712: cytochrome c oxidase subunit 6a [K02266]
  129197071: cytochrome c oxidase subunit 6b [K02267]
  129203474: cytochrome c oxidase subunit 6c [K02268]
  129212024: cytochrome c oxidase subunit 7b [K02271]
  129199416: cytochrome c oxidase subunit 7c [K02272]
  NDST1 (129212875): heparan sulfate N-deacetylase/N-sulfotransferase NDST1 [K02576; EC 3.5.1.-, 2.8.2.8]
  NDST2 (129208451): heparan sulfate N-deacetylase/N-sulfotransferase NDST2 [K02577; EC 3.5.1.-, 2.8.2.8]
  129206329: heparan sulfate N-deacetylase/N-sulfotransferase NDST3 [K02578; EC 3.5.1.-, 2.8.2.8]
  NDST4 (129206253): heparan sulfate N-deacetylase/N-sulfotransferase NDST4 [K02579; EC 3.5.1.-, 2.8.2.8]
  SLC33A1 (129210309): MFS transporter, PAT family, solute carrier family 33 (acetyl-CoA transportor), member 1 [K03372; EC 2.3.1.-]
  ATP6V0B (129209581): V-type H+-transporting ATPase 21kDa proteolipid subunit [K03661]
  ST3GAL6 (129205529): N-acetyllactosaminide alpha-2,3-sialyltransferase (sialyltransferase 10) [K03792; EC 2.4.3.6]
  NDUFS4 (129199607): NADH dehydrogenase (ubiquinone) Fe-S protein 4 [K03937]
  NDUFS5 (129195853): NADH dehydrogenase (ubiquinone) Fe-S protein 5 [K03938]
  NDUFS6 (129203314): NADH dehydrogenase (ubiquinone) Fe-S protein 6 [K03939]
  NDUFV3 (129203066): NADH dehydrogenase (ubiquinone) flavoprotein 3 [K03944]
  NDUFA1 (129211786): NADH dehydrogenase (ubiquinone) 1 alpha subcomplex subunit 1 [K03945]
  NDUFA2 (129212940): NADH dehydrogenase (ubiquinone) 1 alpha subcomplex subunit 2 [K03946]
  NDUFA5 (129196715): NADH dehydrogenase (ubiquinone) 1 alpha subcomplex subunit 5 [K03949]
  NDUFA6 (129201581): NADH dehydrogenase (ubiquinone) 1 alpha subcomplex subunit 6 [K03950]
  NDUFA8 (129215536): NADH dehydrogenase (ubiquinone) 1 alpha subcomplex subunit 8 [K03952]
  NDUFA9 (129213829): NADH dehydrogenase (ubiquinone) 1 alpha subcomplex subunit 9 [K03953]
  NDUFA10 (129208113): NADH dehydrogenase (ubiquinone) 1 alpha subcomplex subunit 10 [K03954]
  NDUFAB1 (129213383): NADH dehydrogenase (ubiquinone) 1 alpha/beta subcomplex 1, acyl-carrier protein [K03955]
  NDUFB2 (129195407): NADH dehydrogenase (ubiquinone) 1 beta subcomplex subunit 2 [K03958]
  NDUFB3 (129208006): NADH dehydrogenase (ubiquinone) 1 beta subcomplex subunit 3 [K03959]
  NDUFB4 (129201800): NADH dehydrogenase (ubiquinone) 1 beta subcomplex subunit 4 [K03960]
  NDUFB5 (129209984): NADH dehydrogenase (ubiquinone) 1 beta subcomplex subunit 5 [K03961]
  NDUFB7 (129198551): NADH dehydrogenase (ubiquinone) 1 beta subcomplex subunit 7 [K03963]
  NDUFB8 (129209019): NADH dehydrogenase (ubiquinone) 1 beta subcomplex subunit 8 [K03964]
  NDUFB9 (129202497): NADH dehydrogenase (ubiquinone) 1 beta subcomplex subunit 9 [K03965]
  NDUFB10 (129213341): NADH dehydrogenase (ubiquinone) 1 beta subcomplex subunit 10 [K03966]
  GPAA1 (129203650): GPI-anchor transamidase subunit GAA1 [K05289]
  PIGS (129215198): GPI-anchor transamidase subunit S [K05291]
  PIGT (129214148): GPI-anchor transamidase subunit T [K05292]
  PIGU (129214287): GPI-anchor transamidase subunit U [K05293]
  129203180: cytochrome c [K08738]
  B4GALNT4 (129207453): beta-1,4-N-acetylgalactosaminyltransferase 4 [K09657; EC 2.4.1.244]
  CHST8 (129212342): carbohydrate 4-sulfotransferase 8 [K09672; EC 2.8.2.-]
  CHST9 (129203429): carbohydrate 4-sulfotransferase 9 [K09673; EC 2.8.2.-]
  CHST10 (129201851): carbohydrate 3-sulfotransferase 10 [K09674; EC 2.8.2.-]
  B3GAT2 (129204114): galactosylgalactosylxylosylprotein 3-beta-glucuronosyltransferase 2 [K10157; EC 2.4.1.135]
  NDUFA12 (129209579): NADH dehydrogenase (ubiquinone) 1 alpha subcomplex subunit 12 [K11352]
  NDUFA13 (129197248): NADH dehydrogenase (ubiquinone) 1 alpha subcomplex subunit 13 [K11353]
  PFKFB1 (129198952): 6-phosphofructo-2-kinase / fructose-2,6-biphosphatase 1 [K19028; EC 2.7.1.105, 3.1.3.46]
  PFKFB2 (129196308): 6-phosphofructo-2-kinase / fructose-2,6-biphosphatase 2 [K19029; EC 2.7.1.105, 3.1.3.46]
  129211582: 6-phosphofructo-2-kinase / fructose-2,6-biphosphatase 4 [K19030; EC 2.7.1.105, 3.1.3.46]

## Modules complete in this genome
  GABA (gamma-Aminobutyrate) shunt (M00027)
  Thyroid hormone biosynthesis, tyrosine => triiodothyronine/thyroxine (M00043)
  C10-C20 isoprenoid biosynthesis, non-plant eukaryotes (M00367)
  Methionine degradation (M00035)
  Ubiquinone biosynthesis, eukaryotes, 4-hydroxybenzoate + polyprenyl-PP => ubiquinone (M00128)
  Ascorbate biosynthesis, animals, glucose-1P => ascorbate (M00129)
  Adenine ribonucleotide biosynthesis, IMP => ADP,ATP (M00049)
  Pyrimidine ribonucleotide biosynthesis, UMP => UDP/UTP,CDP/CTP (M00052)
  Inositol phosphate metabolism, PI=> PIP2 => Ins(1,4,5)P3 => Ins(1,3,4,5)P4 (M00130)
  Inositol phosphate metabolism, Ins(1,3,4)P3 => phytate (M00132)
  Polyamine biosynthesis, arginine => ornithine => putrescine (M00134)
  Deoxyribonucleotide biosynthesis, ADP/GDP/CDP/UDP => dATP/dGTP/dCTP/dUTP (M00053)
  beta-Oxidation, acyl-CoA synthesis (M00086)
  GABA biosynthesis, eukaryotes, putrescine => GABA (M00135)
  Lactosylceramide biosynthesis (M00066)
  Glycosaminoglycan biosynthesis, chondroitin sulfate backbone (M00058)
  Glycosaminoglycan biosynthesis, heparan sulfate backbone (M00059)
  Melatonin biosynthesis, animals, tryptophan => serotonin => melatonin (M00037)
  Catecholamine biosynthesis, tyrosine => dopamine => noradrenaline => adrenaline (M00042)
  Creatine pathway (M00047)
  NADH dehydrogenase (ubiquinone) Fe-S protein/flavoprotein complex, mitochondria (M00143)
  Citrate cycle, first carbon oxidation, oxaloacetate => 2-oxoglutarate (M00010)
  Glycolysis, core module involving three-carbon compounds (M00002)
  Gluconeogenesis, oxaloacetate => fructose-6P (M00003)
  PRPP biosynthesis, ribose-5P => PRPP (M00005)
  Pentose phosphate pathway, oxidative phase, glucose-6P => ribulose-5P (M00006)
  Glycolysis (Embden-Meyerhof pathway), glucose => pyruvate (M00001)
  Glutathione biosynthesis, glutamate => glutathione (M00118)
  Pentose phosphate pathway, non-oxidative phase, fructose-6P => ribose-5P (M00007)
  Proline biosynthesis, glutamate => proline (M00015)
  C5 isoprenoid biosynthesis, mevalonate pathway (M00095)
  Acylglycerol degradation (M00098)
  Sphingosine biosynthesis (M00099)
  Sphingosine degradation (M00100)
  Cytochrome bc1 complex respiratory unit (M00151)
  UDP-Glc biosynthesis, Glc => UDP-Glc (M00549)
  Betaine biosynthesis, choline => betaine (M00555)
  UDP-Gal biosynthesis, Gal => UDP-Gal (M00554)
  Sulfoglycolipids biosynthesis, ceramide/1-alkyl-2-acylglycerol => sulfatide/seminolipid (M00067)
  Glycosphingolipid biosynthesis, ganglio series, LacCer => GT3 (M00069)
  Glycosphingolipid biosynthesis, lacto-series, LacCer => Lc4Cer (M00070)
  Glycosphingolipid biosynthesis, neolacto-series, LacCer => nLc4Cer (M00071)
  N-glycosylation by oligosaccharyltransferase (M00072)
  N-glycan biosynthesis, complex type (M00075)
  Dermatan sulfate degradation (M00076)
  Chondroitin sulfate degradation (M00077)
  V-type ATPase, eukaryotes (M00160)
  Heparan sulfate degradation (M00078)
  Keratan sulfate degradation (M00079)
  Fatty acid biosynthesis, initiation (M00082)
  Fatty acid biosynthesis, elongation (M00083)
  Pyruvate oxidation, pyruvate => acetyl-CoA (M00307)
  Fatty acid elongation in mitochondria (M00085)
  beta-Oxidation (M00087)
  Triacylglycerol biosynthesis (M00089)
  Phosphatidylcholine (PC) biosynthesis, choline => PC (M00090)
  Phosphatidylcholine (PC) biosynthesis, PE => PC (M00091)
  Phosphatidylethanolamine (PE) biosynthesis, ethanolamine => PE (M00092)
  Ceramide biosynthesis (M00094)
  beta-Oxidation, peroxisome, VLCFA (M00861)
  Tetrahydrobiopterin biosynthesis, GTP => BH4 (M00842)
  Glycogen degradation, glycogen => glucose-6P (M00855)
  Glycogen biosynthesis, glucose-1P => glycogen/starch (M00854)
  Lipoic acid biosynthesis, eukaryotes, octanoyl-ACP => dihydrolipoyl-H (M00882)
  Lipoic acid biosynthesis, animals and bacteria, octanoyl-ACP => dihydrolipoyl-H => dihydrolipoyl-E2 (M00883)
  Molybdenum cofactor biosynthesis, GTP => molybdenum cofactor (M00880)
  UDP-GlcNAc biosynthesis, eukaryotes, Fru-6P => UDP-GlcNAc (M00892)
  beta-Oxidation, peroxisome, tri/dihydroxycholestanoyl-CoA => choloyl/chenodeoxycholoyl-CoA (M00862)
  Pyrimidine deoxyribonucleotide biosynthesis, UDP => dTTP (M00938)
  Proline metabolism (M00972)
  CMP-Neu5Ac/Neu5Gc biosynthesis, animals, UDP-GlcNAc => CMP-Neu5Ac => CMP-Neu5Gc (M00955)
  Betaine metabolism, animals, betaine => glycine (M00974)
  GDP-L-Fuc biosynthesis, GDP-Man => GDP-L-Fuc (M01016)
  GPI-anchor remodeling (M00983)
  UDP-GlcNAc biosynthesis, GlcNAc => UDP-GlcNAc (M01003)
  GDP-Man biosynthesis, Man => GDP-Man (M01015)
  GDP-Man biosynthesis, Fru-6P => GDP-Man (M01000)
  C19-Steroid hormone biosynthesis, pregnenolone => testosterone => dihydrotestosterone (M00976)
